Pathway: Nitrogen cycle - Acinetobacter seifertii
KEGG pathway asei01310
Organism: Acinetobacter seifertii (Prokaryotes > Bacteria > other Gammaproteobacteria > Acinetobacter)
The steps and any description are KEGG's general ones. This genome's genes are matched to them by orthology.
Class: Pathway map

## Assimilatory nitrate reduction, nitrate => ammonia (module M00531, partly present)
Step 1: Nitrate => Nitrite. Nitrite + Acceptor + H2O <=> Nitrate + Reduced acceptor (R00798, EC 1.7.99.-). Catalysed by assimilatory nitrate reductase catalytic subunit: I8T81_07690.
Step 2: Nitrite => Ammonia. Ammonia + 3 NAD+ + 2 H2O <=> Nitrite + 3 NADH + 3 H+ (R00787, EC 1.7.1.15, 1.7.1.4). Catalysed by nitrite reductase (NADH) large subunit: nirB (I8T81_07680); nitrite reductase [NAD(P)H] large subunit: nirD (I8T81_07685). Alternatively: Ammonia + 3 NADP+ + 2 H2O <=> Nitrite + 3 NADPH + 3 H+ (R00789, EC 1.7.1.4). Catalysed by nitrite reductase [NAD(P)H] large subunit: nirD.
